AGORA2 Helicobacter pylori NQ4099: Phenylpropanoid biosynthesis
Organism: Helicobacter pylori NQ4099
4 reactions and 2 genes.
Reactions are grouped by the subsystem they have in other AGORA2 strains.

1. Coniferyl aldehyde:NADP oxidoreductase
   Coniferaldehyde + H2O + NADP+ ⇌ Ferulate + 2 H+ + NADPH  (cytoplasm)
   Genes: AYS69_RS01995 or WP_000418336.1

2. Coniferyl aldehyde:NAD oxidoreductase
   Coniferaldehyde + H2O + NAD+ ⇌ Ferulate + 2 H+ + NADH  (cytoplasm)
   Genes: WP_000418336.1 or AYS69_RS01995

3. sinapoyl aldehyde:NADP oxidoreductase
   H2O + NADP+ + Sinapaldehyde ⇌ 2 H+ + NADPH + Sinapate  (cytoplasm)
   Genes: WP_000418336.1 or AYS69_RS01995

4. sinapoyl aldehyde:NAD oxidoreductase
   H2O + NAD+ + Sinapaldehyde ⇌ 2 H+ + NADH + Sinapate  (cytoplasm)
   Genes: AYS69_RS01995 or WP_000418336.1